Biosynthesis of secondary metabolites - Haloferax volcanii DS2 (part 2 of 2)
KEGG pathway hvo01110
Organism: Haloferax volcanii DS2 (Prokaryotes > Archaea > Methanobacteriota > Haloferax)
Genes are placed on KEGG's reference pathway by orthology. The organism may not use every step.

[Further reactions]
* 5-Amino-6-(1-D-ribitylamino)uracil + L-3,4-Dihydroxybutan-2-one 4-phosphate <=> 6,7-Dimethyl-8-(D-ribityl)lumazine. 5-Amino-6-(1-D-ribitylamino)uracil + L-3,4-Dihydroxybutan-2-one 4-phosphate <=> 6,7-Dimethyl-8-(D-ribityl)lumazine + 2 H2O + Orthophosphate (R04457, EC 2.5.1.78). Catalysed by 6,7-dimethyl-8-ribityllumazine synthase: ribH (HVO_0974).
* 6,7-Dimethyl-8-(D-ribityl)lumazine <=> Riboflavin. 2 6,7-Dimethyl-8-(D-ribityl)lumazine <=> Riboflavin + 5-Amino-6-(1-D-ribitylamino)uracil (R00066, EC 2.5.1.9). Catalysed by riboflavin synthase: ribE (HVO_0409).
* FMN <=> FAD. ATP + FMN <=> Diphosphate + FAD (R00161, EC 2.7.7.2). Catalysed by FAD synthetase: ribL (HVO_1015).
* D-Mannose 6-phosphate <=> D-Mannose 1-phosphate (R01818, EC 5.4.2.8). Catalysed by phosphomannomutase / phosphoglucomutase: pmm4 (HVO_2989).
* D-Mannose 1-phosphate <=> GDP-mannose. GTP + D-Mannose 1-phosphate <=> Diphosphate + GDP-mannose (R00885, EC 2.7.7.13). Catalysed by mannose-1-phosphate guanylyltransferase: manC (HVO_0294).
* Indoleglycerol phosphate <=> Indole. Indoleglycerol phosphate <=> Indole + D-Glyceraldehyde 3-phosphate (R02340, EC 4.2.1.20). Catalysed by tryptophan synthase alpha chain: trpA; tryptophan synthase beta chain: trpB.
* L-Methionine <=> S-Adenosyl-L-methionine. Orthophosphate + Diphosphate + S-Adenosyl-L-methionine <=> ATP + L-Methionine + H2O (R00177, EC 2.5.1.6). Catalysed by S-adenosylmethionine synthetase: mat (HVO_1649).
* L-Arogenate <=> L-Phenylalanine. L-Arogenate <=> L-Phenylalanine + H2O + CO2 (R00691, EC 4.2.1.51). Catalysed by prephenate dehydratase: pheA.
* Cadaverine => N-Hydroxycadaverine. Cadaverine + FADH2 + Oxygen <=> N-Hydroxycadaverine + FAD + H2O (R13598, EC 1.14.13.-). Catalysed by putrescine/cadaverine/1,3-diaminopropane N-hydroxylase: iucD (HVO_B0042).
* trans,trans-Farnesyl diphosphate <=> di-trans,poly-cis-Undecaprenyl diphosphate. trans,trans-Farnesyl diphosphate + 8 Isopentenyl diphosphate <=> di-trans,poly-cis-Undecaprenyl diphosphate + 8 Diphosphate (R06447, EC 2.5.1.31). Catalysed by undecaprenyl diphosphate synthase: uppS2 (HVO_2318).
* Acetyl-CoA <=> Malonyl-CoA. ATP + Acetyl-CoA + HCO3- <=> ADP + Orthophosphate + Malonyl-CoA (R00742, EC 6.4.1.2). Catalysed by acetyl-CoA/propionyl-CoA/long-chain acyl-CoA carboxylase, biotin carboxylase, biotin carboxyl carrier protein: bccA (HVO_2486); acetyl-CoA/propionyl-CoA carboxylase carboxyl transferase subunit: pccB2 (HVO_2471); acetyl-CoA/propionyl-CoA carboxylase, PccX subunit: HVO_2472.
* Acetaldehyde <=> Acetate. Acetaldehyde + NAD+ + H2O <=> Acetate + NADH + H+ (R00710, EC 1.2.1.3). Catalysed by aldehyde dehydrogenase (NAD+): aldH2 (HVO_1189), aldH1 (HVO_B0371).
* Acetate <=> Acetyl-CoA. ATP + Acetate + CoA <=> AMP + Diphosphate + Acetyl-CoA (R00235, EC 6.2.1.1). Catalysed by acetyl-CoA synthetase: acs1 (HVO_0894), acs3 (HVO_1236), acs5 (HVO_1585), acs7 (HVO_A0156), acs8 (HVO_A0158).
* Propanoyl-CoA + Acetyl-CoA <=> 2-Methylacetoacetyl-CoA. Propanoyl-CoA + Acetyl-CoA <=> CoA + 2-Methylacetoacetyl-CoA (R00927, EC 2.3.1.16). Catalysed by acetyl-CoA acyltransferase: acaB3.
* Malonyl-CoA <=> Dodecanoyl-[acyl-carrier protein]. Malonyl-CoA + Acetyl-CoA <=> Dodecanoyl-[acyl-carrier protein] (R11671). Catalysed by 3-oxoacyl-[acyl-carrier protein] reductase: HVO_A0296.
* L-Aspartate <=> Oxaloacetate. L-Aspartate + 2-Oxoglutarate <=> Oxaloacetate + L-Glutamate (R00355, EC 2.6.1.1). Catalysed by aspartate aminotransferase: aspC3, aspC1.
* Phosphoenolpyruvate + Glycerone <=> Pyruvate + Glycerone phosphate (R01012, EC 2.7.1.121). Catalysed by phosphoenolpyruvate---glycerone phosphotransferase subunit DhaK: dhaK (HVO_1546).
* Glycerone phosphate <=> sn-Glycerol 1-phosphate. sn-Glycerol 1-phosphate + NAD+ <=> Glycerone phosphate + NADH + H+ (R05679, EC 1.1.1.261). Catalysed by glycerol-1-phosphate dehydrogenase [NAD(P)+]: gldA (HVO_0822).
* sn-Glycerol 1-phosphate <=> 3-(O-Geranylgeranyl)-sn-glycerol 1-phosphate. Geranylgeranyl diphosphate + sn-Glycerol 1-phosphate <=> Diphosphate + 3-(O-Geranylgeranyl)-sn-glycerol 1-phosphate (R04158, EC 2.5.1.41). Catalysed by phosphoglycerol geranylgeranyltransferase: pcrB1 (HVO_0680), pcrB2 (HVO_1086).
* 3-(O-Geranylgeranyl)-sn-glycerol 1-phosphate <=> 2,3-Bis-(O-geranylgeranyl)-sn-glycerol 1-phosphate. Geranylgeranyl diphosphate + 3-(O-Geranylgeranyl)-sn-glycerol 1-phosphate <=> Diphosphate + 2,3-Bis-(O-geranylgeranyl)-sn-glycerol 1-phosphate (R04520, EC 2.5.1.42). Catalysed by geranylgeranylglycerol-phosphate geranylgeranyltransferase: ubiA2 (HVO_1436).
* 2,3-Bis-(O-geranylgeranyl)-sn-glycerol 1-phosphate <=> CDP-2,3-bis-(O-geranylgeranyl)-sn-glycerol. CTP + 2,3-Bis-(O-geranylgeranyl)-sn-glycerol 1-phosphate <=> Diphosphate + CDP-2,3-bis-(O-geranylgeranyl)-sn-glycerol (R08966, EC 2.7.7.67). Catalysed by CDP-2,3-bis-(O-geranylgeranyl)-sn-glycerol synthase: carS (HVO_0332).
* CDP-2,3-bis-(O-geranylgeranyl)-sn-glycerol <=> 2,3-Bis-(O-geranylgeranyl)-sn-glycero-1-phospho-L-serine. CDP-2,3-bis-(O-geranylgeranyl)-sn-glycerol + L-Serine <=> CMP + 2,3-Bis-(O-geranylgeranyl)-sn-glycero-1-phospho-L-serine (R10255, EC 2.7.8.38). Catalysed by archaetidylserine synthase: assA (HVO_1143).
* 2,3-Bis-(O-geranylgeranyl)-sn-glycerol 1-phosphate <=> 2,3-Bis-(O-phytanyl)-sn-glycerol 1-phosphate. 2,3-Bis-(O-phytanyl)-sn-glycerol 1-phosphate + 8 NAD+ <=> 2,3-Bis-(O-geranylgeranyl)-sn-glycerol 1-phosphate + 8 NADH + 8 H+ (R10325, EC 1.3.1.101). Catalysed by digeranylgeranylglycerophospholipid reductase: HVO_1799.
* 2,3-Bis-(O-geranylgeranyl)-sn-glycerol 1-phosphate <=> 2,3-Bis-(O-phytanyl)-sn-glycerol 1-phosphate. 2,3-Bis-(O-phytanyl)-sn-glycerol 1-phosphate + 8 NADP+ <=> 2,3-Bis-(O-geranylgeranyl)-sn-glycerol 1-phosphate + 8 NADPH + 8 H+ (R10326, EC 1.3.1.101). Catalysed by digeranylgeranylglycerophospholipid reductase: HVO_1799.
* 2,3-Bis-(O-geranylgeranyl)-sn-glycerol 1-phosphate <=> 2,3-Bis-(O-phytanyl)-sn-glycerol 1-phosphate. 2,3-Bis-(O-phytanyl)-sn-glycerol 1-phosphate + Acceptor <=> 2,3-Bis-(O-geranylgeranyl)-sn-glycerol 1-phosphate + Reduced acceptor (R10331, EC 1.3.7.11). Catalysed by digeranylgeranylglycerophospholipid reductase: HVO_1799.
* Glycerone phosphate <=> sn-Glycerol 1-phosphate. sn-Glycerol 1-phosphate + NADP+ <=> Glycerone phosphate + NADPH + H+ (R05680, EC 1.1.1.261). Catalysed by glycerol-1-phosphate dehydrogenase [NAD(P)+]: gldA.
* Pyruvate <=> Phosphoenolpyruvate. ATP + Pyruvate + H2O <=> AMP + Phosphoenolpyruvate + Orthophosphate (R00199, EC 2.7.9.2). Catalysed by pyruvate, water dikinase: ppsA (HVO_0812).
* Pyruvate <=> Phosphoenolpyruvate. ATP + Pyruvate <=> ADP + Phosphoenolpyruvate (R00200, EC 2.7.1.40). Catalysed by pyruvate kinase: pykA (HVO_0806).
* Pyruvate <=> Acetyl-CoA. Pyruvate + CoA + NAD+ <=> Acetyl-CoA + CO2 + NADH + H+ (R00209, EC 1.2.1.104). Catalysed by pyruvate dehydrogenase E1 component subunit alpha: oadhA4 (HVO_2209), oadhA1 (HVO_2958); pyruvate dehydrogenase E1 component subunit beta: oadhB1 (HVO_2959); dihydrolipoyl dehydrogenase: lpdA; pyruvate dehydrogenase E2 component (dihydrolipoyllysine-residue acetyltransferase): dsa1 (HVO_2960).
* Pyruvate <=> Acetyl-CoA. 2 Reduced ferredoxin + Acetyl-CoA + CO2 + 2 H+ <=> 2 Oxidized ferredoxin + Pyruvate + CoA (R01196, EC 1.2.7.1, 1.2.7.11). Catalysed by pyruvate ferredoxin oxidoreductase alpha subunit: porA (HVO_1305); pyruvate ferredoxin oxidoreductase beta subunit: porB (HVO_1304); 2-oxoglutarate/2-oxoacid ferredoxin oxidoreductase subunit alpha: korA (HVO_0888); 2-oxoglutarate/2-oxoacid ferredoxin oxidoreductase subunit beta: korB (HVO_0887).
* Sinapyl alcohol <=> Syringyl lignin (R03919, EC 1.11.1.21). Catalysed by catalase-peroxidase: katG (HVO_1778).
* L-Tyrosine <=> 3-(4-Hydroxyphenyl)pyruvate. L-Tyrosine + 2-Oxoglutarate <=> 3-(4-Hydroxyphenyl)pyruvate + L-Glutamate (R00734, EC 2.6.1.1, 2.6.1.9). Catalysed by aspartate aminotransferase: aspC3, aspC1; histidinol-phosphate aminotransferase: hisC.
* L-Tyrosine <=> Tyramine. L-Tyrosine <=> Tyramine + CO2 (R00736, EC 4.1.1.25). Catalysed by tyrosine decarboxylase / aspartate 1-decarboxylase: panD.
* Coniferyl alcohol <=> Guaiacyl lignin (R02596, EC 1.11.1.21). Catalysed by catalase-peroxidase: katG.
* 4-Coumaryl alcohol <=> p-Hydroxyphenyl lignin (R04007, EC 1.11.1.21). Catalysed by catalase-peroxidase: katG.
* 2-Oxoglutarate <=> Succinyl-CoA. 2 Reduced ferredoxin + Succinyl-CoA + CO2 + 2 H+ <=> 2 Oxidized ferredoxin + 2-Oxoglutarate + CoA (R01197, EC 1.2.7.11, 1.2.7.3). Catalysed by 2-oxoglutarate/2-oxoacid ferredoxin oxidoreductase subunit alpha: korA; 2-oxoglutarate/2-oxoacid ferredoxin oxidoreductase subunit beta: korB.
* 2-Oxoglutarate <=> Succinyl-CoA. 2-Oxoglutarate + CoA + NAD+ <=> Succinyl-CoA + CO2 + NADH + H+ (R08549, EC 1.2.1.105). Catalysed by dihydrolipoyl dehydrogenase: lpdA.
* L-Glutamate <=> L-Glutamyl 5-phosphate. ATP + L-Glutamate <=> ADP + L-Glutamyl 5-phosphate (R00239, EC 2.7.2.11). Catalysed by glutamate 5-kinase: proB (HVO_1371).
* L-Glutamate + L-Aspartate 4-semialdehyde <=> 2-Oxoglutarate + L-2,4-Diaminobutanoate (R06977, EC 2.6.1.76). Catalysed by diaminobutyrate-2-oxoglutarate transaminase: dat (HVO_B0046), HVO_B0257.
* Links L-2,4-Diaminobutanoate and 1,3-Diaminopropane. L-2,4-Diaminobutanoate <=> 1,3-Diaminopropane + CO2 (R07650, EC 4.1.1.86). Catalysed by L-2,4-diaminobutyrate decarboxylase: bdb (HVO_B0045).
* Protoporphyrin <=> Magnesium protoporphyrin. ATP + Protoporphyrin + Magnesium cation + H2O <=> ADP + Orthophosphate + Magnesium protoporphyrin + 2 H+ (R03877, EC 6.6.1.1). Catalysed by magnesium chelatase subunit D: chlID (HVO_B0051).
* Heme <=> Heme O. Heme + H2O + trans,trans-Farnesyl diphosphate <=> Heme O + Diphosphate (R07411, EC 2.5.1.141). Catalysed by heme o synthase: ctaB (HVO_1013).
* Heme O <=> Heme A. Heme O + H2O + 2 Acceptor <=> Heme A + 2 Reduced acceptor (R07412, EC 1.17.99.9). Catalysed by heme a synthase: ctaA (HVO_2433).
* 3-Phospho-D-glycerate <=> 3-Phospho-D-glyceroyl phosphate. ATP + 3-Phospho-D-glycerate <=> ADP + 3-Phospho-D-glyceroyl phosphate (R01512, EC 2.7.2.3). Catalysed by phosphoglycerate kinase: pgk (HVO_0480).
* 3-Phospho-D-glycerate <=> 3-Phosphonooxypyruvate. 3-Phospho-D-glycerate + NAD+ <=> 3-Phosphonooxypyruvate + NADH + H+ (R01513, EC 1.1.1.95). Catalysed by D-3-phosphoglycerate dehydrogenase / 2-oxoglutarate reductase: serA3 (HVO_2968).
* L-Serine <=> Pyruvate. L-Serine <=> Pyruvate + Ammonia (R00220, EC 4.3.1.19). Catalysed by threonine dehydratase: ilvA1 (HVO_0464), ilvA2 (HVO_B0005), ilvA3 (HVO_B0262).
* L-Serine <=> O-Phospho-L-serine. O-Phospho-L-serine + H2O <=> L-Serine + Orthophosphate (R00582, EC 3.1.3.3). Catalysed by phosphoserine phosphatase: serB (HVO_2965).
* L-Cystathionine <=> L-Cysteine. L-Cystathionine + H2O <=> L-Cysteine + Ammonia + 2-Oxobutanoate (R01001, EC 4.4.1.1). Catalysed by cystathionine gamma-lyase: metB2 (HVO_2946).
* 2-(2'-Methylthio)ethylmalic acid <=> 3-(2'-Methylthio)ethylmalic acid (R08620, EC 4.2.1.170). Catalysed by 3-isopropylmalate/(R)-2-methylmalate dehydratase large subunit: leuC1, leuC2.
* 2-Oxo-5-methylthiopentanoic acid <=> Homomethionine. 2-Oxo-5-methylthiopentanoic acid + L-Amino acid <=> Homomethionine + 2-Oxo acid (R08622, EC 2.6.1.-). Catalysed by branched-chain amino acid aminotransferase: ilvE, pabC.
* L-Homocysteine <=> L-Methionine. 5-Methyltetrahydropteroyltri-L-glutamate + L-Homocysteine <=> Tetrahydropteroyltri-L-glutamate + L-Methionine (R04405, EC 2.1.1.14). Catalysed by 5-methyltetrahydropteroyltriglutamate--homocysteine methyltransferase: metE1 (HVO_2742), metE2 (HVO_2743).
* D-Glycerate <=> 2-Phospho-D-glycerate. D-Glycerate + ATP <=> 2-Phospho-D-glycerate + ADP (R08572, EC 2.7.1.165). Catalysed by glycerate 2-kinase: HVO_1553.
* 2-Phospho-D-glycerate <=> Phosphoenolpyruvate. 2-Phospho-D-glycerate <=> Phosphoenolpyruvate + H2O (R00658, EC 4.2.1.11). Catalysed by enolase 1/2/3: eno (HVO_2774).
* 2-Phospho-D-glycerate <=> 3-Phospho-D-glycerate (R01518, EC 5.4.2.11, 5.4.2.12). Catalysed by 2,3-bisphosphoglycerate-dependent phosphoglycerate mutase: HVO_0113; 2,3-bisphosphoglycerate-independent phosphoglycerate mutase: gpmI (HVO_2516).
* Ammonia <=> L-Glutamine. L-Glutamine + H2O <=> L-Glutamate + Ammonia (R00256, EC 3.5.1.2, 6.3.5.5). Catalysed by carbamoyl-phosphate synthase large subunit: carB; carbamoyl-phosphate synthase small subunit: carA; phosphoribosylformylglycinamidine synthase subunit PurQ / glutaminase: purQ (HVO_2188).
* L-Proline <=> (S)-1-Pyrroline-5-carboxylate. L-Proline + NAD+ <=> (S)-1-Pyrroline-5-carboxylate + NADH + H+ (R01248, EC 1.5.1.2). Catalysed by pyrroline-5-carboxylate reductase: proC (HVO_1372).
* L-Proline <=> (S)-1-Pyrroline-5-carboxylate. L-Proline + NADP+ <=> (S)-1-Pyrroline-5-carboxylate + NADPH + H+ (R01251, EC 1.5.1.2). Catalysed by pyrroline-5-carboxylate reductase: proC.
* L-Proline <=> (S)-1-Pyrroline-5-carboxylate. L-Proline + Quinone <=> (S)-1-Pyrroline-5-carboxylate + Hydroquinone (R01253, EC 1.5.5.2). Catalysed by proline dehydrogenase: fadM1 (HVO_0331), fadM2 (HVO_1191).
* ATP + Glycerol <=> ADP + sn-Glycerol 3-phosphate (R00847, EC 2.7.1.30). Catalysed by glycerol kinase: glpK (HVO_1541).
* Links D-Glyceraldehyde and D-Glycerate. D-Glyceraldehyde + NAD+ + H2O <=> D-Glycerate + NADH + H+ (R01752, EC 1.2.1.3). Catalysed by aldehyde dehydrogenase (NAD+): aldH2, aldH1.
* Phosphatidylserine <=> Phosphatidylethanolamine. Phosphatidylserine <=> Phosphatidylethanolamine + CO2 (R02055, EC 4.1.1.65). Catalysed by phosphatidylserine decarboxylase: psd (HVO_0146).
* ADP <=> ATP. ATP + NDP <=> ADP + Nucleoside triphosphate (R00331, EC 2.7.4.6). Catalysed by nucleoside-diphosphate kinase: ndk (HVO_2740).
* L-Glutamate 5-semialdehyde <=> L-Glutamyl 5-phosphate. L-Glutamate 5-semialdehyde + Orthophosphate + NADP+ <=> L-Glutamyl 5-phosphate + NADPH + H+ (R03313, EC 1.2.1.41). Catalysed by glutamate-5-semialdehyde dehydrogenase: proA (HVO_1370).
* S-Adenosylmethioninamine + Putrescine <=> Spermidine. S-Adenosylmethioninamine + Putrescine <=> 5'-Methylthioadenosine + Spermidine (R01920, EC 2.5.1.16). Catalysed by spermidine synthase: HVO_B0357.
* sn-Glycerol 3-phosphate <=> Glycerone phosphate. sn-Glycerol 3-phosphate + FAD <=> Glycerone phosphate + FADH2 (R00848, EC 1.1.5.3). Catalysed by glycerol-3-phosphate dehydrogenase: glpA1 (HVO_1538), glpA2 (HVO_A0269); glycerol-3-phosphate dehydrogenase subunit B: glpB1 (HVO_1539), glpB2 (HVO_A0270); glycerol-3-phosphate dehydrogenase subunit C: glpC1 (HVO_1540), glpC2 (HVO_A0271).
* D-Fructose 1,6-bisphosphate <=> Glycerone phosphate + D-Glyceraldehyde 3-phosphate (R01068, EC 4.1.2.13). Catalysed by fructose-bisphosphate aldolase, class II: fba1 (HVO_1494); fructose-bisphosphate aldolase, class I: HVO_2106; fructose-bisphosphate aldolase / 2-amino-3,7-dideoxy-D-threo-hept-6-ulosonate synthase: fba2 (HVO_0790).
* D-Glyceraldehyde 3-phosphate <=> Glycerone phosphate (R01015, EC 5.3.1.1). Catalysed by triosephosphate isomerase (TIM): tpiA1 (HVO_1300), tpiA2 (HVO_2105).
* D-Glyceraldehyde 3-phosphate <=> 3-Phospho-D-glyceroyl phosphate. D-Glyceraldehyde 3-phosphate + Orthophosphate + NAD+ <=> 3-Phospho-D-glyceroyl phosphate + NADH + H+ (R01061, EC 1.2.1.12, 1.2.1.59). Catalysed by glyceraldehyde 3-phosphate dehydrogenase (phosphorylating): gap2 (HVO_0481); glyceraldehyde-3-phosphate dehydrogenase (NAD(P)+) (phosphorylating): gap1 (HVO_0478).
* D-Glyceraldehyde 3-phosphate <=> 3-Phospho-D-glyceroyl phosphate. D-Glyceraldehyde 3-phosphate + Orthophosphate + NADP+ <=> 3-Phospho-D-glyceroyl phosphate + NADPH + H+ (R01063, EC 1.2.1.59). Catalysed by glyceraldehyde-3-phosphate dehydrogenase (NAD(P)+) (phosphorylating): gap1.
* D-Ribose 5-phosphate <=> 5-Phospho-alpha-D-ribose 1-diphosphate. ATP + D-Ribose 5-phosphate <=> AMP + 5-Phospho-alpha-D-ribose 1-diphosphate (R01049, EC 2.7.6.1). Catalysed by ribose-phosphate pyrophosphokinase: prsA (HVO_0233).
* D-Ribose 5-phosphate <=> D-Ribulose 5-phosphate (R01056, EC 5.3.1.6). Catalysed by ribose 5-phosphate isomerase A: rpiA (HVO_0195).
* D-Fructose 6-phosphate <=> D-Fructose 1,6-bisphosphate. D-Fructose 1,6-bisphosphate + H2O <=> D-Fructose 6-phosphate + Orthophosphate (R00762, EC 3.1.3.11). Catalysed by fructose-1,6-bisphosphatase I: fbp1 (HVO_1446), fbp2 (HVO_2131).
* L-Aspartate 4-semialdehyde + 6-Deoxy-5-ketofructose 1-phosphate <=> 2-Amino-3,7-dideoxy-D-threo-hept-6-ulosonic acid. L-Aspartate 4-semialdehyde + 6-Deoxy-5-ketofructose 1-phosphate <=> 2-Amino-3,7-dideoxy-D-threo-hept-6-ulosonic acid + Hydroxypyruvaldehyde phosphate (R08568, EC 2.2.1.10). Catalysed by fructose-bisphosphate aldolase / 2-amino-3,7-dideoxy-D-threo-hept-6-ulosonate synthase: fba2.
* 2-Amino-3,7-dideoxy-D-threo-hept-6-ulosonic acid <=> 3-Dehydroquinate. 2-Amino-3,7-dideoxy-D-threo-hept-6-ulosonic acid + H2O + NAD+ <=> 3-Dehydroquinate + Ammonia + NADH + H+ (R08569, EC 1.4.1.24). Catalysed by 3-dehydroquinate synthase II: aroB (HVO_0792).
* 2-Oxoadipate <=> Glutaryl-CoA. 2-Oxoadipate + CoA + NAD+ <=> Glutaryl-CoA + CO2 + NADH + H+ (R01933, EC 1.2.1.-). Catalysed by dihydrolipoyl dehydrogenase: lpdA.
* Glutaryl-CoA <=> Crotonoyl-CoA. Glutaryl-CoA + Electron-transferring flavoprotein <=> Crotonoyl-CoA + Reduced electron-transferring flavoprotein + CO2 (R02488, EC 1.3.8.6). Catalysed by glutaryl-CoA dehydrogenase: acd1 (HVO_0209).
* Indole <=> L-Tryptophan. L-Serine + Indole <=> L-Tryptophan + H2O (R00674, EC 4.2.1.20). Catalysed by tryptophan synthase alpha chain: trpA; tryptophan synthase beta chain: trpB.
* L-Arginine <=> Urea + L-Ornithine. L-Arginine + H2O <=> L-Ornithine + Urea (R00551, EC 3.5.3.1). Catalysed by arginase: rocF (HVO_1575).
* L-Arginine <=> Agmatine. L-Arginine <=> Agmatine + CO2 (R00566, EC 4.1.1.19). Catalysed by arginine decarboxylase: pdaD (HVO_1958).
* Agmatine <=> Putrescine. Agmatine + H2O <=> Putrescine + Urea (R01157, EC 3.5.3.11). Catalysed by agmatinase: speB (HVO_2299).
* Propanoyl-CoA <=> (S)-Methylmalonyl-CoA. ATP + Propanoyl-CoA + HCO3- <=> ADP + Orthophosphate + (S)-Methylmalonyl-CoA (R01859, EC 6.4.1.3). Catalysed by acetyl-CoA/propionyl-CoA/long-chain acyl-CoA carboxylase, biotin carboxylase, biotin carboxyl carrier protein: bccA; acetyl-CoA/propionyl-CoA carboxylase carboxyl transferase subunit: pccB2; acetyl-CoA/propionyl-CoA carboxylase, PccX subunit: HVO_2472.
* Prephenate <=> 3-(4-Hydroxyphenyl)pyruvate. Prephenate + NAD+ <=> 3-(4-Hydroxyphenyl)pyruvate + CO2 + NADH + H+ (R01728, EC 1.3.1.12). Catalysed by prephenate dehydrogenase: tyrA (HVO_1312).
* Isocitrate <=> Oxalosuccinate. Isocitrate + NADP+ <=> Oxalosuccinate + NADPH + H+ (R01899, EC 1.1.1.42). Catalysed by isocitrate dehydrogenase: icd (HVO_2588).
* Oxalosuccinate <=> 2-Oxoglutarate. Oxalosuccinate <=> 2-Oxoglutarate + CO2 (R00268, EC 1.1.1.42). Catalysed by isocitrate dehydrogenase: icd.
* (S)-Malate <=> Fumarate. (S)-Malate <=> Fumarate + H2O (R01082, EC 4.2.1.2). Catalysed by fumarate hydratase, class II: fumC (HVO_2900).
* D-Glucose 1-phosphate <=> alpha-D-Glucose 6-phosphate (R00959, EC 5.4.2.2). Catalysed by phosphomannomutase / phosphoglucomutase: pmm4.
* alpha-D-Glucose 6-phosphate <=> beta-D-Glucose 6-phosphate (R02739, EC 5.3.1.9). Catalysed by glucose-6-phosphate isomerase: pgi (HVO_1967).
* 6-Phospho-D-gluconate <=> D-Ribulose 5-phosphate. 6-Phospho-D-gluconate + NADP+ <=> D-Ribulose 5-phosphate + CO2 + NADPH + H+ (R01528, EC 1.1.1.44). Catalysed by 6-phosphogluconate dehydrogenase: gndA (HVO_1830).
* 6-Phospho-D-gluconate <=> D-Ribulose 5-phosphate. 6-Phospho-D-gluconate + NAD+ <=> D-Ribulose 5-phosphate + CO2 + NADH + H+ (R10221, EC 1.1.1.343). Catalysed by 6-phosphogluconate dehydrogenase: gndA.
* beta-D-Glucose 6-phosphate <=> D-Glucono-1,5-lactone 6-phosphate. beta-D-Glucose 6-phosphate + NAD+ <=> D-Glucono-1,5-lactone 6-phosphate + NADH + H+ (R10907, EC 1.1.1.388). Catalysed by NAD+ dependent glucose-6-phosphate dehydrogenase: azf (HVO_0511), HVO_B0096.
* alpha-D-Glucose 6-phosphate <=> beta-D-Fructose 6-phosphate (R02740, EC 5.3.1.9). Catalysed by glucose-6-phosphate isomerase: pgi.
* alpha-D-Glucose 6-phosphate <=> D-Fructose 6-phosphate (R13199, EC 5.3.1.9). Catalysed by glucose-6-phosphate isomerase: pgi.
* D-Glucose 1-phosphate <=> D-Glucose 6-phosphate (R08639, EC 5.4.2.2). Catalysed by phosphomannomutase / phosphoglucomutase: pmm4.
* D-Glucose 6-phosphate <=> D-Glucose. ATP + D-Glucose <=> ADP + D-Glucose 6-phosphate (R00299, EC 2.7.1.2). Catalysed by glucokinase: glcK (HVO_0403).
* D-Glucono-1,5-lactone <=> D-Gluconic acid. D-Glucono-1,5-lactone + H2O <=> D-Gluconic acid (R01519, EC 3.1.1.17). Catalysed by gluconolactonase: HVO_B0083.
* D-Glucose 6-phosphate <=> D-Fructose 6-phosphate (R00771, EC 5.3.1.9). Catalysed by glucose-6-phosphate isomerase: pgi.
* D-Glucose 6-phosphate <=> 1D-myo-Inositol 3-phosphate (R07324, EC 5.5.1.4). Catalysed by myo-inositol-1-phosphate synthase: HVO_B0213.
* 1D-myo-Inositol 3-phosphate <=> myo-Inositol. 1D-myo-Inositol 3-phosphate + H2O <=> myo-Inositol + Orthophosphate (R01187, EC 3.1.3.25). Catalysed by myo-inositol-1(or 4)-monophosphatase: suhB1 (HVO_2857), suhB2 (HVO_A0274), suhB3 (HVO_B0253), suhB4 (HVO_B0290).
* Starch <=> D-Glucose 1-phosphate. Starch + Orthophosphate <=> Amylose + D-Glucose 1-phosphate (R02111, EC 2.4.1.1). Catalysed by 4-alpha-glucanotransferase: malQ (HVO_1683).
* L-Homoserine <=> O-Succinyl-L-homoserine. Succinyl-CoA + L-Homoserine <=> CoA + O-Succinyl-L-homoserine (R01777, EC 2.3.1.46). Catalysed by homoserine O-acetyltransferase/O-succinyltransferase: metX (HVO_2998).
* Succinate <=> Succinyl-CoA. ATP + Succinate + CoA <=> ADP + Orthophosphate + Succinyl-CoA (R00405, EC 6.2.1.5). Catalysed by succinyl-CoA synthetase alpha subunit: sucD (HVO_2464); succinyl-CoA synthetase beta subunit: sucC (HVO_2465).
* Succinate <=> Fumarate. Quinone + Succinate <=> Hydroquinone + Fumarate (R02164, EC 1.3.5.1). Catalysed by succinate dehydrogenase flavoprotein subunit: sdhA (HVO_2808); succinate dehydrogenase iron-sulfur subunit: sdhB (HVO_2809); succinate dehydrogenase cytochrome b subunit: sdhC (HVO_2811); succinate dehydrogenase membrane anchor subunit: sdhD (HVO_2810).
* L-Threonine <=> Glycine. L-Threonine <=> Glycine + Acetaldehyde (R00751, EC 4.1.2.48). Catalysed by threonine aldolase: ltaE (HVO_0243).
* L-Threonine <=> 2-Oxobutanoate. L-Threonine <=> 2-Oxobutanoate + Ammonia (R00996, EC 4.3.1.19). Catalysed by threonine dehydratase: ilvA1, ilvA2, ilvA3.
* beta-Citronellol <=> (R)-(+)-Citronellal. beta-Citronellol + NAD+ <=> (R)-(+)-Citronellal + NADH + H+ (R10125, EC 1.1.1.-). Catalysed by citronellol/citronellal dehydrogenase: HVO_1311.
* AMP <=> ADP. ATP + AMP <=> 2 ADP (R00127, EC 2.7.4.3). Catalysed by adenylate kinase: adk1 (HVO_2496); adenylate kinase: adk2 (HVO_1296).
* IMP <=> 1-(5'-Phosphoribosyl)-5-formamido-4-imidazolecarboxamide. IMP + H2O <=> 1-(5'-Phosphoribosyl)-5-formamido-4-imidazolecarboxamide (R01127, EC 3.5.4.10). Catalysed by IMP cyclohydrolase: purO (HVO_0011).
* IMP <=> Xanthosine 5'-phosphate. IMP + NAD+ + H2O <=> Xanthosine 5'-phosphate + NADH + H+ (R01130, EC 1.1.1.205). Catalysed by IMP dehydrogenase: guaB1 (HVO_1273), guaB2 (HVO_A0584).
* Xanthosine 5'-phosphate <=> Xanthosine. Xanthosine 5'-phosphate + H2O <=> Xanthosine + Orthophosphate (R02719, EC 3.1.3.5). Catalysed by 5'/3'-nucleotidase: surE1 (HVO_1314), surE2 (HVO_A0228).
* L-Asparagine <=> L-Aspartate. L-Asparagine + H2O <=> L-Aspartate + Ammonia (R00485, EC 3.5.1.1). Catalysed by L-asparaginase: ansB (HVO_A0302); L-asparaginase / beta-aspartyl-peptidase: ansA (HVO_2589).
* L-Asparagine <=> L-Aspartate. ATP + L-Aspartate + L-Glutamine + H2O <=> AMP + Diphosphate + L-Asparagine + L-Glutamate (R00578, EC 6.3.5.4). Catalysed by asparagine synthase (glutamine-hydrolysing): asnB (HVO_1050), HVO_A0200.
* N-Acetylornithine <=> L-Ornithine. N-Acetylornithine + H2O <=> Acetate + L-Ornithine (R00669, EC 3.5.1.16). Catalysed by acetylornithine deacetylase: HVO_0419.
* (S)-Lactate <=> Pyruvate. (S)-Lactate + NAD+ <=> Pyruvate + NADH + H+ (R00703, EC 1.1.1.27). Catalysed by L-lactate dehydrogenase: HVO_0214.
* Ethanol <=> Acetaldehyde. Ethanol + NAD+ <=> Acetaldehyde + NADH + H+ (R00754, EC 1.1.1.1). Catalysed by alcohol dehydrogenase: adh1 (HVO_2428).
* 5-Phosphoribosylamine <=> 5-Phospho-alpha-D-ribose 1-diphosphate. 5-Phosphoribosylamine + Diphosphate + L-Glutamate <=> L-Glutamine + 5-Phospho-alpha-D-ribose 1-diphosphate + H2O (R01072, EC 2.4.2.14). Catalysed by amidophosphoribosyltransferase: purF (HVO_2721).
* L-Leucine <=> 4-Methyl-2-oxopentanoate. L-Leucine + 2-Oxoglutarate <=> 4-Methyl-2-oxopentanoate + L-Glutamate (R01090, EC 2.6.1.42). Catalysed by branched-chain amino acid aminotransferase: ilvE, pabC.
* beta-D-Glucose <=> beta-D-Glucose 6-phosphate. ATP + beta-D-Glucose <=> ADP + beta-D-Glucose 6-phosphate (R01600, EC 2.7.1.2). Catalysed by glucokinase: glcK.
* alpha-D-Glucose <=> alpha-D-Glucose 6-phosphate. ATP + alpha-D-Glucose <=> ADP + alpha-D-Glucose 6-phosphate (R01786, EC 2.7.1.2). Catalysed by glucokinase: glcK.
* (S)-3-Hydroxybutanoyl-CoA <=> Crotonoyl-CoA. (S)-3-Hydroxybutanoyl-CoA <=> Crotonoyl-CoA + H2O (R03026, EC 4.2.1.150). Catalysed by short-chain-enoyl-CoA hydratase: fadA1 (HVO_1387).
* 5-Phosphoribosylamine <=> 5'-Phosphoribosylglycinamide. ATP + 5-Phosphoribosylamine + Glycine <=> ADP + Orthophosphate + 5'-Phosphoribosylglycinamide (R04144, EC 6.3.4.13). Catalysed by phosphoribosylamine---glycine ligase: purD (HVO_1657), HVO_2530.
* 5'-Phosphoribosylglycinamide <=> 5'-Phosphoribosyl-N-formylglycinamide. 10-Formyltetrahydrofolate + 5'-Phosphoribosylglycinamide <=> Tetrahydrofolate + 5'-Phosphoribosyl-N-formylglycinamide (R04325, EC 2.1.2.2). Catalysed by phosphoribosylglycinamide/phosphoribosylaminoimidazolecarboxamide formyltransferase: purNH (HVO_1085).
* 5'-Phosphoribosyl-N-formylglycinamide <=> 2-(Formamido)-N1-(5'-phosphoribosyl)acetamidine. ATP + 5'-Phosphoribosyl-N-formylglycinamide + L-Glutamine + H2O <=> ADP + Orthophosphate + 2-(Formamido)-N1-(5'-phosphoribosyl)acetamidine + L-Glutamate (R04463, EC 6.3.5.3). Catalysed by phosphoribosylformylglycinamidine synthase subunit PurS: purS (HVO_2189); phosphoribosylformylglycinamidine synthase subunit PurQ / glutaminase: purQ; phosphoribosylformylglycinamidine synthase subunit PurL: purL (HVO_1048).
* 2-(Formamido)-N1-(5'-phosphoribosyl)acetamidine <=> Aminoimidazole ribotide. ATP + 2-(Formamido)-N1-(5'-phosphoribosyl)acetamidine <=> ADP + Orthophosphate + Aminoimidazole ribotide (R04208, EC 6.3.3.1). Catalysed by phosphoribosylformylglycinamidine cyclo-ligase: purM (HVO_1557).
* Aminoimidazole ribotide <=> 5-Carboxyamino-1-(5-phospho-D-ribosyl)imidazole. ATP + Aminoimidazole ribotide + HCO3- <=> ADP + Orthophosphate + 5-Carboxyamino-1-(5-phospho-D-ribosyl)imidazole (R07404, EC 6.3.4.18). Catalysed by 5-(carboxyamino)imidazole ribonucleotide synthase: purK (HVO_0976).
* 5-Carboxyamino-1-(5-phospho-D-ribosyl)imidazole <=> 1-(5-Phospho-D-ribosyl)-5-amino-4-imidazolecarboxylate (R07405, EC 5.4.99.18). Catalysed by 5-(carboxyamino)imidazole ribonucleotide mutase: purE (HVO_0977).
* 1-(5-Phospho-D-ribosyl)-5-amino-4-imidazolecarboxylate <=> 1-(5'-Phosphoribosyl)-5-amino-4-(N-succinocarboxamide)-imidazole. ATP + 1-(5-Phospho-D-ribosyl)-5-amino-4-imidazolecarboxylate + L-Aspartate <=> ADP + Orthophosphate + 1-(5'-Phosphoribosyl)-5-amino-4-(N-succinocarboxamide)-imidazole (R04591, EC 6.3.2.6). Catalysed by phosphoribosylaminoimidazole-succinocarboxamide synthase: purC (HVO_2193).
* 1-(5'-Phosphoribosyl)-5-amino-4-(N-succinocarboxamide)-imidazole <=> 1-(5'-Phosphoribosyl)-5-amino-4-imidazolecarboxamide. 1-(5'-Phosphoribosyl)-5-amino-4-(N-succinocarboxamide)-imidazole <=> Fumarate + 1-(5'-Phosphoribosyl)-5-amino-4-imidazolecarboxamide (R04559, EC 4.3.2.2). Catalysed by adenylosuccinate lyase: purB (HVO_1084).
* 1-(5'-Phosphoribosyl)-5-amino-4-imidazolecarboxamide <=> 1-(5'-Phosphoribosyl)-5-formamido-4-imidazolecarboxamide. 10-Formyltetrahydrofolate + 1-(5'-Phosphoribosyl)-5-amino-4-imidazolecarboxamide <=> Tetrahydrofolate + 1-(5'-Phosphoribosyl)-5-formamido-4-imidazolecarboxamide (R04560, EC 2.1.2.3). Catalysed by phosphoribosylglycinamide/phosphoribosylaminoimidazolecarboxamide formyltransferase: purNH.
* Very-long-chain acyl-CoA <=> Very-long-chain alpha-carboxyacyl-CoA. ATP + Very-long-chain acyl-CoA + HCO3- <=> ADP + Orthophosphate + Very-long-chain alpha-carboxyacyl-CoA (R13256, EC 6.4.1.-). Catalysed by acetyl-CoA/propionyl-CoA/long-chain acyl-CoA carboxylase, biotin carboxylase, biotin carboxyl carrier protein: bccA.
* Prephytoene diphosphate <=> all-trans-Phytoene + Diphosphate (R07270, EC 2.5.1.32). Catalysed by 15-cis-phytoene synthase: crtB.
* Enzyme N6-(dihydrolipoyl)lysine + NAD+ <=> Enzyme N6-(lipoyl)lysine + NADH + H+ (R07618, EC 1.8.1.4). Catalysed by dihydrolipoyl dehydrogenase: lpdA.

[Other genes on the map]
* HVO_0559: thiosulfate sulfurtransferase [K02439; EC 2.8.1.1]
* argB (HVO_0044): [amino group carrier protein]-L-2-aminoadipate/L-glutamate 6-kinase [K05828; EC 2.7.2.17, 2.7.2.19]
* argC (HVO_0045): [amino group carrier protein]-6-phospho-L-2-aminoadipate/5-phospho-L-glutamate reductase [K05829; EC 1.2.1.103, 1.2.1.106]
* argD (HVO_0043): [amino-group carrier protein]-gamma-(L-lysyl/L-ornithyl)-L-glutamate aminotransferase [K05830; EC 2.6.1.118, 2.6.1.124]
* HVO_2536: ornithine cyclodeaminase [K28013; EC 4.3.1.12]

[Modules complete in this genome]
* Valine/isoleucine biosynthesis, pyruvate => valine / 2-oxobutanoate => isoleucine (M00019)
* Cysteine biosynthesis, serine => cysteine (M00021)
* Tryptophan biosynthesis, chorismate => tryptophan (M00023)
* C10-C20 isoprenoid biosynthesis, bacteria (M00364)
* C10-C20 isoprenoid biosynthesis, archaea (M00365)
* Glyoxylate cycle (M00012)
* Threonine biosynthesis, aspartate => homoserine => threonine (M00018)
* Leucine biosynthesis, 2-oxoisovalerate => 2-oxoisocaproate (M00432)
* C5 isoprenoid biosynthesis, mevalonate pathway, archaea (M00849)
* Heme biosynthesis, archaea, siroheme => heme (M00847)
* dTDP-L-Rha biosynthesis, Glc-1P => dTDP-L-Rha (M00793)
* Bacterioruberin biosynthesis, archaea, lycopene => bacterioruberin (M01041)

[Related pathways]
* Glycolysis / Gluconeogenesis; Citrate cycle (TCA cycle); Pentose phosphate pathway; Ascorbate and aldarate metabolism; Steroid biosynthesis; Ubiquinone and other terpenoid-quinone biosynthesis; Arginine biosynthesis; Purine metabolism; Alanine, aspartate and glutamate metabolism; Glycine, serine and threonine metabolism; Monobactam biosynthesis; Cysteine and methionine metabolism; Valine, leucine and isoleucine degradation; Valine, leucine and isoleucine biosynthesis; Lysine biosynthesis; Carbapenem biosynthesis; Histidine metabolism; Tryptophan metabolism; Phenylalanine, tyrosine and tryptophan biosynthesis; Novobiocin biosynthesis; Phenazine biosynthesis; Cyanoamino acid metabolism; Starch and sucrose metabolism; Streptomycin biosynthesis; Polyketide sugar unit biosynthesis; Acarbose and validamycin biosynthesis; Glycerophospholipid metabolism; alpha-Linolenic acid metabolism; Glyoxylate and dicarboxylate metabolism; Butanoate metabolism; Riboflavin metabolism; Pantothenate and CoA biosynthesis; Porphyrin metabolism; Terpenoid backbone biosynthesis; Carotenoid biosynthesis; Sesquiterpenoid and triterpenoid biosynthesis; Biosynthesis of various plant secondary metabolites
